Pathway: Carbon metabolism - Anatilimnocola aggregata
KEGG pathway aagg01200
Organism: Anatilimnocola aggregata (Prokaryotes > Bacteria > Planctomycetota > Anatilimnocola)
Derived from the reference map by orthology, which does not show that the pathway is active here.
Class: Pathway map

Pentose phosphate pathway (Pentose phosphate cycle) (module M00004, complete in this genome)
(1) beta-D-Glucose 6-phosphate => D-Glucono-1,5-lactone 6-phosphate. beta-D-Glucose 6-phosphate + NADP+ <=> D-Glucono-1,5-lactone 6-phosphate + NADPH + H+ (R02736, EC 1.1.1.363, 1.1.1.49). Catalysed by glucose-6-phosphate 1-dehydrogenase: zwf (ETAA8_56560). Alternatively: beta-D-Glucose 6-phosphate + NAD+ <=> D-Glucono-1,5-lactone 6-phosphate + NADH + H+ (R10907, EC 1.1.1.363). Catalysed by glucose-6-phosphate 1-dehydrogenase: zwf.
(2) D-Glucono-1,5-lactone 6-phosphate => 6-Phospho-D-gluconate. D-Glucono-1,5-lactone 6-phosphate + H2O <=> 6-Phospho-D-gluconate (R02035, EC 3.1.1.31). Catalysed by 6-phosphogluconolactonase: pgl_1 (ETAA8_10460), pgl_2 (ETAA8_16420), pgl_3 (ETAA8_60750).
(3) 6-Phospho-D-gluconate => D-Ribulose 5-phosphate. 6-Phospho-D-gluconate + NADP+ <=> D-Ribulose 5-phosphate + CO2 + NADPH + H+ (R01528, EC 1.1.1.44). Catalysed by 6-phosphogluconate dehydrogenase: gndA (ETAA8_03980). Alternatively: 6-Phospho-D-gluconate + NAD+ <=> D-Ribulose 5-phosphate + CO2 + NADH + H+ (R10221, EC 1.1.1.343). Catalysed by 6-phosphogluconate dehydrogenase: gndA.
(4) D-Ribulose 5-phosphate <=> D-Xylulose 5-phosphate (R01529, EC 5.1.3.1). Catalysed by ribulose-phosphate 3-epimerase: rpe (ETAA8_13940).
(5) From the product of step 3: D-Ribulose 5-phosphate <=> D-Ribose 5-phosphate. D-Ribose 5-phosphate <=> D-Ribulose 5-phosphate (R01056, EC 5.3.1.6). Catalysed by ribose 5-phosphate isomerase A: rpiA (ETAA8_34730); ribose 5-phosphate isomerase B: ywlF (ETAA8_35210).
(6) D-Ribose 5-phosphate + D-Xylulose 5-phosphate <=> Sedoheptulose 7-phosphate + D-Glyceraldehyde 3-phosphate. Sedoheptulose 7-phosphate + D-Glyceraldehyde 3-phosphate <=> D-Ribose 5-phosphate + D-Xylulose 5-phosphate (R01641, EC 2.2.1.1). Catalysed by transketolase: tkt (ETAA8_20810).
(7) Sedoheptulose 7-phosphate + D-Glyceraldehyde 3-phosphate <=> D-Erythrose 4-phosphate + D-Fructose 6-phosphate (R08575, EC 2.2.1.2). Catalysed by transaldolase: tal (ETAA8_44730).
(8) D-Erythrose 4-phosphate + D-Xylulose 5-phosphate <=> D-Fructose 6-phosphate + D-Glyceraldehyde 3-phosphate. D-Fructose 6-phosphate + D-Glyceraldehyde 3-phosphate <=> D-Erythrose 4-phosphate + D-Xylulose 5-phosphate (R01067, EC 2.2.1.1). Catalysed by transketolase: tkt.
(9) D-Fructose 6-phosphate <=> alpha-D-Glucose 6-phosphate. alpha-D-Glucose 6-phosphate <=> D-Fructose 6-phosphate (R13199, EC 5.3.1.9). Catalysed by glucose-6-phosphate isomerase: pgi (ETAA8_55530).
(10) alpha-D-Glucose 6-phosphate <=> beta-D-Glucose 6-phosphate (R02739, EC 5.3.1.9). Catalysed by glucose-6-phosphate isomerase: pgi.

Glycolysis (Embden-Meyerhof pathway), glucose => pyruvate (module M00001, complete in this genome)
(1) alpha-D-Glucose => alpha-D-Glucose 6-phosphate. ATP + alpha-D-Glucose <=> ADP + alpha-D-Glucose 6-phosphate (R01786, EC 2.7.1.2). Catalysed by glucokinase: glcK_1 (ETAA8_38370), glcK_2 (ETAA8_44420), gmuE (ETAA8_59170). Alternatively: Polyphosphate + alpha-D-Glucose <=> Polyphosphate + alpha-D-Glucose 6-phosphate (R02189, EC 2.7.1.63). Catalysed by polyphosphate glucokinase: ppgK (ETAA8_05070).
(2) alpha-D-Glucose 6-phosphate <=> D-Fructose 6-phosphate. Reaction R13199 (pgi), as in step 9 of module M00004.
(3) D-Fructose 6-phosphate => D-Fructose 1,6-bisphosphate. ATP + D-Fructose 6-phosphate <=> ADP + D-Fructose 1,6-bisphosphate (R00756, EC 2.7.1.11). Catalysed by ATP-dependent phosphofructokinase / diphosphate-dependent phosphofructokinase: pfkA_1 (ETAA8_03950), pfp_1 (ETAA8_13680), pfp_2 (ETAA8_18410), pfkA_2 (ETAA8_54750).
(4) D-Fructose 1,6-bisphosphate <=> Glycerone phosphate + D-Glyceraldehyde 3-phosphate (R01068, EC 4.1.2.13). Catalysed by fructose-bisphosphate aldolase, class II: fda (ETAA8_60100).
(5) Glycerone phosphate <=> D-Glyceraldehyde 3-phosphate. D-Glyceraldehyde 3-phosphate <=> Glycerone phosphate (R01015, EC 5.3.1.1). Catalysed by triosephosphate isomerase (TIM): ETAA8_52580.
(6) D-Glyceraldehyde 3-phosphate <=> 3-Phospho-D-glyceroyl phosphate. D-Glyceraldehyde 3-phosphate + Orthophosphate + NAD+ <=> 3-Phospho-D-glyceroyl phosphate + NADH + H+ (R01061, EC 1.2.1.12). Catalysed by glyceraldehyde 3-phosphate dehydrogenase (phosphorylating): gapA (ETAA8_38110).
(7) 3-Phospho-D-glyceroyl phosphate <=> 3-Phospho-D-glycerate. ATP + 3-Phospho-D-glycerate <=> ADP + 3-Phospho-D-glyceroyl phosphate (R01512, EC 2.7.2.3). Catalysed by phosphoglycerate kinase: pgk_tpi (ETAA8_69100).
(8) 3-Phospho-D-glycerate <=> 2-Phospho-D-glycerate. 2-Phospho-D-glycerate <=> 3-Phospho-D-glycerate (R01518, EC 5.4.2.12). Catalysed by 2,3-bisphosphoglycerate-independent phosphoglycerate mutase: ETAA8_55540, ETAA8_64840.
(9) 2-Phospho-D-glycerate <=> Phosphoenolpyruvate. 2-Phospho-D-glycerate <=> Phosphoenolpyruvate + H2O (R00658, EC 4.2.1.11). Catalysed by enolase 1/2/3: eno_3 (ETAA8_29780), eno_4 (ETAA8_37440).
(10) Phosphoenolpyruvate => Pyruvate. ATP + Pyruvate <=> ADP + Phosphoenolpyruvate (R00200, EC 2.7.1.40). Catalysed by pyruvate kinase: pyk (ETAA8_18890), pykF_1 (ETAA8_40760), pykF_2 (ETAA8_44090).

Citrate cycle (TCA cycle, Krebs cycle) (module M00009, complete in this genome)
(1) Acetyl-CoA + Oxaloacetate <=> Citrate. Citrate + CoA <=> Acetyl-CoA + H2O + Oxaloacetate (R00351, EC 2.3.3.1, 2.3.3.5). Catalysed by citrate synthase: gltA2 (ETAA8_69770); 2-methylcitrate synthase: citZ (ETAA8_54250).
(2) Citrate => Isocitrate. Citrate <=> cis-Aconitate + H2O (R01325, EC 4.2.1.3). Catalysed by aconitate hydratase: acn (ETAA8_30400). Then: Isocitrate <=> cis-Aconitate + H2O (R01900, EC 4.2.1.3). Catalysed by aconitate hydratase: acn. Alternatively: Citrate <=> Isocitrate (R01324, EC 4.2.1.3). Catalysed by aconitate hydratase: acn.
(3) Isocitrate => 2-Oxoglutarate. Isocitrate + NADP+ <=> Oxalosuccinate + NADPH + H+ (R01899, EC 1.1.1.42). Catalysed by isocitrate dehydrogenase: icd (ETAA8_70210). Then: Oxalosuccinate <=> 2-Oxoglutarate + CO2 (R00268, EC 1.1.1.42). Catalysed by isocitrate dehydrogenase: icd. Alternatively: Isocitrate + NADP+ <=> 2-Oxoglutarate + CO2 + NADPH + H+ (R00267, EC 1.1.1.42). Catalysed by isocitrate dehydrogenase: icd.
(4) 2-Oxoglutarate + Enzyme N6-(lipoyl)lysine => [Dihydrolipoyllysine-residue succinyltransferase] S-succinyldihydrolipoyllysine. Reaction R00621 then R03316 or R01700. No gene is listed for this step.
(5) [Dihydrolipoyllysine-residue succinyltransferase] S-succinyldihydrolipoyllysine => Succinyl-CoA + Enzyme N6-(dihydrolipoyl)lysine. Reaction R02570. No gene is listed for this step.
(6) Enzyme N6-(dihydrolipoyl)lysine => Enzyme N6-(lipoyl)lysine. Enzyme N6-(dihydrolipoyl)lysine + NAD+ <=> Enzyme N6-(lipoyl)lysine + NADH + H+ (R07618, EC 1.8.1.4). Catalysed by dihydrolipoyl dehydrogenase: lpdA (ETAA8_61470).
- Alternative to steps 4-5: 2-Oxoglutarate <=> Succinyl-CoA. 2 Reduced ferredoxin + Succinyl-CoA + CO2 + 2 H+ <=> 2 Oxidized ferredoxin + 2-Oxoglutarate + CoA (R01197, EC 1.2.7.11, 1.2.7.3). Catalysed by 2-oxoglutarate/2-oxoacid ferredoxin oxidoreductase subunit alpha: korA (ETAA8_60380); 2-oxoglutarate/2-oxoacid ferredoxin oxidoreductase subunit beta: korB (ETAA8_60390).
(7) Succinyl-CoA <=> Succinate. ATP + Succinate + CoA <=> ADP + Orthophosphate + Succinyl-CoA (R00405, EC 6.2.1.5). Catalysed by succinyl-CoA synthetase alpha subunit: sucD_1 (ETAA8_44670); succinyl-CoA synthetase beta subunit: sucC (ETAA8_44680).
(8) Succinate <=> Fumarate. Quinone + Succinate <=> Hydroquinone + Fumarate (R02164, EC 1.3.5.1). Catalysed by succinate dehydrogenase flavoprotein subunit: frdA (ETAA8_10790); succinate dehydrogenase iron-sulfur subunit: frdB_1 (ETAA8_09100), frdB_2 (ETAA8_10780), frdB_3 (ETAA8_41550); succinate dehydrogenase cytochrome b subunit: sdhC (ETAA8_10800).
(9) Fumarate <=> (S)-Malate. (S)-Malate <=> Fumarate + H2O (R01082, EC 4.2.1.2). Catalysed by fumarate hydratase, class II: fumC (ETAA8_45990).
(10) (S)-Malate <=> Oxaloacetate. (S)-Malate + NAD+ <=> Oxaloacetate + NADH + H+ (R00342, EC 1.1.1.37). Catalysed by malate dehydrogenase: mdh_1 (ETAA8_20670).

Methylcitrate cycle (module M00982, complete in this genome)
(1) Oxaloacetate + Propanoyl-CoA <=> 2-Methylcitrate. 2-Methylcitrate + CoA <=> Propanoyl-CoA + Oxaloacetate + H2O (R00931, EC 2.3.3.5). Catalysed by 2-methylcitrate synthase: citZ.
(2) 2-Methylcitrate => 2-Methyl-trans-aconitate. Reaction R11263. No gene is listed for this step.
(3) 2-Methyl-trans-aconitate => (Z)-But-2-ene-1,2,3-tricarboxylate. Reaction R11264. No gene is listed for this step.
- Alternative to steps 2-3: 2-Methylcitrate => (Z)-But-2-ene-1,2,3-tricarboxylate. 2-Methylcitrate <=> (Z)-But-2-ene-1,2,3-tricarboxylate + H2O (R04424, EC 4.2.1.79). Catalysed by 2-methylcitrate dehydratase: prpD (ETAA8_15640).
(4) (Z)-But-2-ene-1,2,3-tricarboxylate <=> (2S,3R)-3-Hydroxybutane-1,2,3-tricarboxylate. (2S,3R)-3-Hydroxybutane-1,2,3-tricarboxylate <=> (Z)-But-2-ene-1,2,3-tricarboxylate + H2O (R04425, EC 4.2.1.99). Catalysed by aconitate hydratase A / 2-methylisocitrate dehydratase: acn.
(5) (2S,3R)-3-Hydroxybutane-1,2,3-tricarboxylate <=> Succinate. (2S,3R)-3-Hydroxybutane-1,2,3-tricarboxylate <=> Pyruvate + Succinate (R00409, EC 4.1.3.30). Catalysed by methylisocitrate lyase: prpB (ETAA8_54260).
(6) Succinate <=> Fumarate. Reaction R02164 (frdA, frdB_1, frdB_2, frdB_3, sdhC), as in step 8 of module M00009.
(7) Fumarate <=> (S)-Malate. Reaction R01082 (fumC), as in step 9 of module M00009.
(8) (S)-Malate <=> Oxaloacetate. Reaction R00342 (mdh_1), as in step 10 of module M00009.

Glycine cleavage system (module M00621, complete in this genome)
(1) Glycine + Lipoylprotein <=> [Protein]-S8-aminomethyldihydrolipoyllysine + CO2 (R03425, EC 1.4.4.2). Catalysed by glycine cleavage system P protein (glycine dehydrogenase) subunit 1: gcvPA (ETAA8_29370); glycine cleavage system P protein (glycine dehydrogenase) subunit 2: gcvPB (ETAA8_29380).
(2) [Protein]-S8-aminomethyldihydrolipoyllysine + Tetrahydrofolate <=> Dihydrolipoylprotein + 5,10-Methylenetetrahydrofolate + Ammonia (R04125, EC 2.1.2.10). Catalysed by glycine cleavage system T protein (aminomethyltransferase): gcvT_1 (ETAA8_29350).
(3) Dihydrolipoylprotein => Lipoylprotein. Dihydrolipoylprotein + NAD+ <=> Lipoylprotein + NADH + H+ (R03815, EC 1.8.1.4). Catalysed by dihydrolipoyl dehydrogenase: lpdA.
(4) From the substrate of step 2: Glycine + Tetrahydrofolate => Ammonia + 5,10-Methylenetetrahydrofolate. Glycine + Tetrahydrofolate + NAD+ <=> 5,10-Methylenetetrahydrofolate + Ammonia + CO2 + NADH + H+ (R01221, EC 1.4.1.27). Catalysed by glycine cleavage system P protein (glycine dehydrogenase) subunit 1: gcvPA; glycine cleavage system P protein (glycine dehydrogenase) subunit 2: gcvPB; dihydrolipoyl dehydrogenase: lpdA; glycine cleavage system T protein (aminomethyltransferase): gcvT_1; glycine cleavage system H protein: gcvH_1 (ETAA8_06850), gcvH_2 (ETAA8_29360).

Cysteine biosynthesis, serine => cysteine (module M00021, complete in this genome)
(1) L-Serine => O-Acetyl-L-serine. L-Serine + Acetyl-CoA <=> O-Acetyl-L-serine + CoA (R00586, EC 2.3.1.30). Catalysed by serine O-acetyltransferase: cysE (ETAA8_15200).
(2) O-Acetyl-L-serine + Hydrogen sulfide => L-Cysteine. O-Acetyl-L-serine + Hydrogen sulfide <=> L-Cysteine + Acetate (R00897, EC 2.5.1.47). Catalysed by cysteine synthase: cysK (ETAA8_11590), cysK1 (ETAA8_70710).

Phosphate acetyltransferase-acetate kinase pathway, acetyl-CoA => acetate (module M00579, complete in this genome)
(1) Acetyl-CoA <=> Acetyl phosphate. Acetyl-CoA + Orthophosphate <=> CoA + Acetyl phosphate (R00230, EC 2.3.1.8). Catalysed by putative phosphotransacetylase: pduL (ETAA8_50700).
(2) Acetyl phosphate <=> Acetate. ATP + Acetate <=> ADP + Acetyl phosphate (R00315, EC 2.7.2.1). Catalysed by acetate kinase: ackA (ETAA8_50730).

Reductive citrate cycle (Arnon-Buchanan cycle) (module M00173, partly present)
(1) Acetyl-CoA <=> Pyruvate. 2 Reduced ferredoxin + Acetyl-CoA + CO2 + 2 H+ <=> 2 Oxidized ferredoxin + Pyruvate + CoA (R01196, EC 1.2.7.11). Catalysed by 2-oxoglutarate/2-oxoacid ferredoxin oxidoreductase subunit alpha: korA; 2-oxoglutarate/2-oxoacid ferredoxin oxidoreductase subunit beta: korB.
(2) Pyruvate => Phosphoenolpyruvate. ATP + Pyruvate + H2O <=> AMP + Phosphoenolpyruvate + Orthophosphate (R00199, EC 2.7.9.2). Catalysed by pyruvate, water dikinase: ppsA_1 (ETAA8_22790), ppsA_2 (ETAA8_43790). Alternatively: ATP + Pyruvate + Orthophosphate <=> AMP + Phosphoenolpyruvate + Diphosphate (R00206, EC 2.7.9.1). Catalysed by pyruvate, orthophosphate dikinase: ppdK (ETAA8_33320).
(3) Phosphoenolpyruvate => Oxaloacetate. Orthophosphate + Oxaloacetate <=> H2O + Phosphoenolpyruvate + CO2 (R00345, EC 4.1.1.31). Catalysed by phosphoenolpyruvate carboxylase: ppc (ETAA8_29230).
- Alternative to steps 2-3: Pyruvate => Oxaloacetate. ATP + Pyruvate + HCO3- <=> ADP + Orthophosphate + Oxaloacetate (R00344, EC 6.4.1.1). Catalysed by pyruvate carboxylase: cfiB (ETAA8_38240).
(4) Oxaloacetate <=> (S)-Malate. Reaction R00342 (mdh_1), as in step 10 of module M00009.
(5) (S)-Malate <=> Fumarate. Reaction R01082 (fumC), as in step 9 of module M00009.
(6) Fumarate <=> Succinate. Reaction R02164 (frdA, frdB_1, frdB_2, frdB_3, sdhC), as in step 8 of module M00009.
(7) Succinate <=> Succinyl-CoA. Reaction R00405 (sucD_1, sucC), as in step 7 of module M00009.
(8) Succinyl-CoA <=> 2-Oxoglutarate. Reaction R01197 (korA, korB), as in the alternative to steps 4-5 of module M00009.
(9) 2-Oxoglutarate <=> Isocitrate. Reaction R00267 (icd), as in step 3 of module M00009.
(10) Isocitrate => cis-Aconitate. Reaction R01900 (acn), as in step 2 of module M00009.
(11) cis-Aconitate => Citrate. Reaction R01325 (acn), as in step 2 of module M00009.
(12) Citrate => (3S)-Citryl-CoA. Reaction R01322. No gene is listed for this step.
(13) (3S)-Citryl-CoA => Oxaloacetate + Acetyl-CoA. Reaction R00354. No gene is listed for this step.

Reductive pentose phosphate cycle (Calvin cycle) (module M00165, partly present)
(1) CO2 + D-Ribulose 1,5-bisphosphate => 3-Phospho-D-glycerate. Reaction R00024. No gene is listed for this step.
(2) 3-Phospho-D-glycerate <=> 3-Phospho-D-glyceroyl phosphate. Reaction R01512 (pgk_tpi), as in step 7 of module M00001.
(3) 3-Phospho-D-glyceroyl phosphate <=> D-Glyceraldehyde 3-phosphate. Reaction R01061 (gapA), as in step 6 of module M00001.
(4) D-Glyceraldehyde 3-phosphate <=> Glycerone phosphate. Reaction R01015 (ETAA8_52580), as in step 5 of module M00001.
(5) D-Glyceraldehyde 3-phosphate + Glycerone phosphate <=> D-Fructose 1,6-bisphosphate. Reaction R01068 (fda), as in step 4 of module M00001.
(6) D-Fructose 1,6-bisphosphate => D-Fructose 6-phosphate. D-Fructose 1,6-bisphosphate + H2O <=> D-Fructose 6-phosphate + Orthophosphate (R00762, EC 3.1.3.11). Catalysed by fructose-1,6-bisphosphatase I: fbp (ETAA8_13840).
(7) D-Fructose 6-phosphate + D-Glyceraldehyde 3-phosphate <=> D-Erythrose 4-phosphate + D-Xylulose 5-phosphate. Reaction R01067 (tkt), as in step 8 of module M00004.
(8) D-Erythrose 4-phosphate + Glycerone phosphate => Sedoheptulose 1,7-bisphosphate. Sedoheptulose 1,7-bisphosphate <=> Glycerone phosphate + D-Erythrose 4-phosphate (R01829, EC 4.1.2.13). Catalysed by fructose-bisphosphate aldolase, class II: fda.
(9) From the product of step 7: D-Erythrose 4-phosphate + D-Fructose 6-phosphate <=> Sedoheptulose 7-phosphate + D-Glyceraldehyde 3-phosphate. Reaction R08575 (tal), as in step 7 of module M00004.
(10) From the product of step 8: Sedoheptulose 1,7-bisphosphate => Sedoheptulose 7-phosphate. Reaction R01845. No gene is listed for this step.
(11) Sedoheptulose 7-phosphate + D-Glyceraldehyde 3-phosphate <=> D-Ribose 5-phosphate + D-Xylulose 5-phosphate. Reaction R01641 (tkt), as in step 6 of module M00004.
(12) D-Ribose 5-phosphate <=> D-Ribulose 5-phosphate. Reaction R01056 (rpiA, ywlF), as in step 5 of module M00004.
(13) From the product of step 11: D-Xylulose 5-phosphate <=> D-Ribulose 5-phosphate. Reaction R01529 (rpe), as in step 4 of module M00004.
(14) D-Ribulose 5-phosphate => D-Ribulose 1,5-bisphosphate. Reaction R01523. No gene is listed for this step.

Formaldehyde assimilation, serine pathway (module M00346, partly present)
(1) Glycine => L-Serine. 5,10-Methylenetetrahydrofolate + Glycine + H2O <=> Tetrahydrofolate + L-Serine (R00945, EC 2.1.2.1). Catalysed by glycine hydroxymethyltransferase: glyA (ETAA8_35310).
(2) L-Serine => Hydroxypyruvate. L-Serine + Glyoxylate <=> Hydroxypyruvate + Glycine (R00588, EC 2.6.1.45). Catalysed by alanine-glyoxylate transaminase / serine-glyoxylate transaminase / serine-pyruvate transaminase: pucG (ETAA8_59590).
(3) Hydroxypyruvate => D-Glycerate. Reaction R01388. No gene is listed for this step.
(4) D-Glycerate => 2-Phospho-D-glycerate. D-Glycerate + ATP <=> 2-Phospho-D-glycerate + ADP (R08572, EC 2.7.1.165). Catalysed by glycerate 2-kinase: ttuD (ETAA8_35860).
(5) 2-Phospho-D-glycerate <=> Phosphoenolpyruvate. Reaction R00658 (eno_3, eno_4), as in step 9 of module M00001.
(6) Phosphoenolpyruvate => Oxaloacetate. Reaction R00345 (ppc), as in step 3 of module M00173.
(7) Oxaloacetate <=> (S)-Malate. Reaction R00342 (mdh_1), as in step 10 of module M00009.
(8) (S)-Malate => L-Malyl-CoA. Reaction R01256. No gene is listed for this step.
(9) L-Malyl-CoA <=> Glyoxylate. Reaction R00473. No gene is listed for this step.
(10) Glyoxylate => Glycine. Reaction R00588 (pucG), as in step 2 of module M00346.

Semi-phosphorylative Entner-Doudoroff pathway, gluconate => glycerate-3P (module M00308, partly present)
(1) D-Gluconic acid => 2-Dehydro-3-deoxy-D-gluconate. Reaction R01538. No gene is listed for this step.
(2) 2-Dehydro-3-deoxy-D-gluconate => 2-Dehydro-3-deoxy-6-phospho-D-gluconate. ATP + 2-Dehydro-3-deoxy-D-gluconate <=> ADP + 2-Dehydro-3-deoxy-6-phospho-D-gluconate (R01541, EC 2.7.1.45). Catalysed by 2-dehydro-3-deoxygluconokinase: kdgK (ETAA8_25100).
(3) 2-Dehydro-3-deoxy-6-phospho-D-gluconate <=> D-Glyceraldehyde 3-phosphate + Pyruvate (R05605, EC 4.1.2.14). Catalysed by 2-dehydro-3-deoxyphosphogluconate aldolase / (4S)-4-hydroxy-2-oxoglutarate aldolase: kdgA (ETAA8_66350).
(4) D-Glyceraldehyde 3-phosphate <=> 3-Phospho-D-glyceroyl phosphate. Reaction R01061 (gapA), as in step 6 of module M00001.
(5) 3-Phospho-D-glyceroyl phosphate <=> 3-Phospho-D-glycerate. Reaction R01512 (pgk_tpi), as in step 7 of module M00001.

Serine biosynthesis, glycerate-3P => serine (module M00020, partly present)
(1) 3-Phospho-D-glycerate => 3-Phosphonooxypyruvate. 3-Phospho-D-glycerate + NAD+ <=> 3-Phosphonooxypyruvate + NADH + H+ (R01513, EC 1.1.1.95). Catalysed by D-3-phosphoglycerate dehydrogenase / 2-oxoglutarate reductase: serA_1 (ETAA8_00530), serA_2 (ETAA8_34910), hprA_2 (ETAA8_61630).
(2) 3-Phosphonooxypyruvate => O-Phospho-L-serine. O-Phospho-L-serine + 2-Oxoglutarate <=> 3-Phosphonooxypyruvate + L-Glutamate (R04173, EC 2.6.1.52). Catalysed by phosphoserine aminotransferase: serC (ETAA8_34920).
(3) O-Phospho-L-serine => L-Serine. Reaction R00582. No gene is listed for this step.

Further reactions
- Acetyl-CoA => Malonyl-CoA. ATP + Acetyl-CoA + HCO3- <=> ADP + Orthophosphate + Malonyl-CoA (R00742, EC 6.4.1.2). Catalysed by acetyl-CoA carboxylase, biotin carboxylase subunit: accC (ETAA8_59130); acetyl-CoA carboxylase carboxyl transferase subunit alpha: accA (ETAA8_25680); acetyl-CoA carboxylase carboxyl transferase subunit beta: accD (ETAA8_13960); acetyl-CoA carboxylase biotin carboxyl carrier protein: accB (ETAA8_59140).
- 3-Hydroxypropionyl-CoA => Propenoyl-CoA. 3-Hydroxypropionyl-CoA <=> Propenoyl-CoA + H2O (R03045, EC 4.2.1.17). Catalysed by 3-hydroxyacyl-CoA dehydrogenase / enoyl-CoA hydratase / 3-hydroxybutyryl-CoA epimerase / enoyl-CoA isomerase: fadB (ETAA8_12140).
- Crotonoyl-CoA <=> (S)-3-Hydroxybutanoyl-CoA. (S)-3-Hydroxybutanoyl-CoA <=> Crotonoyl-CoA + H2O (R03026, EC 4.2.1.17). Catalysed by 3-hydroxyacyl-CoA dehydrogenase / enoyl-CoA hydratase / 3-hydroxybutyryl-CoA epimerase / enoyl-CoA isomerase: fadB.
- (S)-3-Hydroxybutanoyl-CoA <=> Acetoacetyl-CoA. (S)-3-Hydroxybutanoyl-CoA + NAD+ <=> Acetoacetyl-CoA + NADH + H+ (R01975, EC 1.1.1.35). Catalysed by 3-hydroxyacyl-CoA dehydrogenase / enoyl-CoA hydratase / 3-hydroxybutyryl-CoA epimerase / enoyl-CoA isomerase: fadB.
- Acetoacetyl-CoA <=> Acetyl-CoA. 2 Acetyl-CoA <=> CoA + Acetoacetyl-CoA (R00238, EC 2.3.1.9). Catalysed by acetyl-CoA C-acetyltransferase: thlA (ETAA8_46310).
- Hydrogen peroxide => Oxygen. 2 Hydrogen peroxide <=> Oxygen + 2 H2O (R00009, EC 1.11.1.6). Catalysed by catalase: katE (ETAA8_03790), katB (ETAA8_58790).
- Glyoxylate + L-Glutamate => 2-Oxoglutarate + Glycine. Glycine + 2-Oxoglutarate <=> Glyoxylate + L-Glutamate (R00372, EC 2.6.1.44). Catalysed by alanine-glyoxylate transaminase / (R)-3-amino-2-methylpropionate-pyruvate transaminase: tpa (ETAA8_48580); alanine-glyoxylate transaminase / serine-glyoxylate transaminase / serine-pyruvate transaminase: pucG.
- Glyoxylate => Glycine. L-Alanine + Glyoxylate <=> Pyruvate + Glycine (R00369, EC 2.6.1.44). Catalysed by alanine-glyoxylate transaminase / (R)-3-amino-2-methylpropionate-pyruvate transaminase: tpa; alanine-glyoxylate transaminase / serine-glyoxylate transaminase / serine-pyruvate transaminase: pucG.
- CO2 <=> Formylmethanofuran. Formylmethanofuran + 2 Oxidized ferredoxin + H2O <=> Methanofuran + 2 Reduced ferredoxin + CO2 + 2 H+ (R03015, EC 1.2.7.12). Catalysed by formylmethanofuran dehydrogenase subunit A: fhcA (ETAA8_26970); formylmethanofuran dehydrogenase subunit B: fhcB (ETAA8_14440); formylmethanofuran dehydrogenase subunit C: fhcC (ETAA8_52830).
- Formylmethanofuran => 5-Formyl-5,6,7,8-tetrahydromethanopterin. Formylmethanofuran + 5,6,7,8-Tetrahydromethanopterin <=> Methanofuran + 5-Formyl-5,6,7,8-tetrahydromethanopterin (R03390, EC 2.3.1.101). Catalysed by formylmethanofuran--tetrahydromethanopterin N-formyltransferase: fhcD (ETAA8_53250).
- 5-Formyl-5,6,7,8-tetrahydromethanopterin <=> 5,10-Methenyltetrahydromethanopterin. 5,10-Methenyltetrahydromethanopterin + H2O <=> 5-Formyl-5,6,7,8-tetrahydromethanopterin + H+ (R03464, EC 3.5.4.27). Catalysed by methenyltetrahydromethanopterin cyclohydrolase: mch (ETAA8_05120).
- Acetate => Acetyl-CoA. ATP + Acetate + CoA <=> AMP + Diphosphate + Acetyl-CoA (R00235, EC 6.2.1.1). Catalysed by acetyl-CoA synthetase: acsA (ETAA8_71220).
- 10-Formyltetrahydrofolate => 5,10-Methenyltetrahydrofolate. 5,10-Methenyltetrahydrofolate + H2O <=> 10-Formyltetrahydrofolate + H+ (R01655, EC 3.5.4.9). Catalysed by methylenetetrahydrofolate dehydrogenase (NADP+) / methenyltetrahydrofolate cyclohydrolase: folD (ETAA8_29940).
- 5,10-Methenyltetrahydrofolate => 5,10-Methylenetetrahydrofolate. 5,10-Methylenetetrahydrofolate + NADP+ <=> 5,10-Methenyltetrahydrofolate + NADPH (R01220, EC 1.5.1.5). Catalysed by methylenetetrahydrofolate dehydrogenase (NADP+) / methenyltetrahydrofolate cyclohydrolase: folD.
- 5,10-Methylenetetrahydrofolate => 5-Methyltetrahydrofolate. 5-Methyltetrahydrofolate + NAD+ <=> 5,10-Methylenetetrahydrofolate + NADH + H+ (R07168, EC 1.5.1.54). Catalysed by methylenetetrahydrofolate reductase (NADH): metF (ETAA8_50180).
- Propanoyl-CoA => Propenoyl-CoA. Electron-transferring flavoprotein + Propanoyl-CoA <=> Reduced electron-transferring flavoprotein + Propenoyl-CoA (R04432, EC 1.3.8.1). Catalysed by butyryl-CoA dehydrogenase: mmgC (ETAA8_62070), acd (ETAA8_63810).
- 3-Oxopropanoate => Acetyl-CoA. 3-Oxopropanoate + CoA + NAD+ <=> Acetyl-CoA + CO2 + NADH + H+ (R00705, EC 1.2.1.18, 1.2.1.27). Catalysed by malonate-semialdehyde dehydrogenase (acetylating) / methylmalonate-semialdehyde dehydrogenase: mmsA (ETAA8_48570).
- 3-Oxopropanoate => Acetyl-CoA. 3-Oxopropanoate + CoA + NADP+ <=> Acetyl-CoA + CO2 + NADPH + H+ (R00706, EC 1.2.1.18). Catalysed by malonate-semialdehyde dehydrogenase (acetylating) / methylmalonate-semialdehyde dehydrogenase: mmsA.
- Oxaloacetate => Phosphoenolpyruvate. ATP + Oxaloacetate <=> ADP + Phosphoenolpyruvate + CO2 (R00341, EC 4.1.1.49). Catalysed by phosphoenolpyruvate carboxykinase (ATP): pckA (ETAA8_69470).
- D-Ribose 5-phosphate <=> 5-Phospho-alpha-D-ribose 1-diphosphate. ATP + D-Ribose 5-phosphate <=> AMP + 5-Phospho-alpha-D-ribose 1-diphosphate (R01049, EC 2.7.6.1). Catalysed by ribose-phosphate pyrophosphokinase: prs (ETAA8_47930).
- 2-Oxoglutarate <=> L-Glutamate. L-Glutamate + NADP+ + H2O <=> 2-Oxoglutarate + Ammonia + NADPH + H+ (R00248, EC 1.4.1.3). Catalysed by glutamate dehydrogenase (NAD(P)+): gdhA (ETAA8_26510).
- Pyruvate => Acetyl-CoA. Pyruvate + CoA + NAD+ <=> Acetyl-CoA + CO2 + NADH + H+ (R00209, EC 1.2.1.104). Catalysed by pyruvate dehydrogenase E1 component: aceE (ETAA8_26190); dihydrolipoyl dehydrogenase: lpdA; pyruvate dehydrogenase E2 component (dihydrolipoyllysine-residue acetyltransferase): pdhC_1 (ETAA8_00610), pdhC_2 (ETAA8_26180).
- Butanoyl-CoA => Crotonoyl-CoA. Butanoyl-CoA + FAD <=> FADH2 + Crotonoyl-CoA (R01175, EC 1.3.8.1). Catalysed by butyryl-CoA dehydrogenase: mmgC, acd.
- 2-Oxoglutarate => Succinyl-CoA. 2-Oxoglutarate + CoA + NAD+ <=> Succinyl-CoA + CO2 + NADH + H+ (R08549, EC 1.2.1.105). Catalysed by dihydrolipoyl dehydrogenase: lpdA.
- alpha-D-Glucose 6-phosphate <=> beta-D-Fructose 6-phosphate (R02740, EC 5.3.1.9). Catalysed by glucose-6-phosphate isomerase: pgi.
- L-Serine => Ammonia + Pyruvate. L-Serine <=> Pyruvate + Ammonia (R00220, EC 4.3.1.17, 4.3.1.19). Catalysed by L-serine dehydratase: sdhA (ETAA8_61380); threonine dehydratase: tdcB_1 (ETAA8_13710).
- Formylmethanofuran => Formate. Formylmethanofuran + H2O <=> Formate + Methanofuran (R08060, EC 1.2.7.12). Catalysed by formylmethanofuran dehydrogenase subunit A: fhcA; formylmethanofuran dehydrogenase subunit B: fhcB; formylmethanofuran dehydrogenase subunit C: fhcC.
- Formate => CO2. Formate + NAD+ <=> H+ + CO2 + NADH (R00519, EC 1.17.1.9). Catalysed by formate dehydrogenase iron-sulfur subunit: dmsB_1 (ETAA8_08140); formate dehydrogenase beta subunit: hndC (ETAA8_36680).
- D-Gluconic acid => 6-Phospho-D-gluconate. ATP + D-Gluconic acid <=> ADP + 6-Phospho-D-gluconate (R01737, EC 2.7.1.12). Catalysed by gluconokinase: gntK (ETAA8_39130).
- Formaldehyde => 5,10-Methylenetetrahydromethanopterin. 5,6,7,8-Tetrahydromethanopterin + Formaldehyde <=> 5,10-Methylenetetrahydromethanopterin + H2O (R08058, EC 4.2.1.147). Catalysed by 5,6,7,8-tetrahydromethanopterin hydro-lyase: fae_1 (ETAA8_15620), fae_2 (ETAA8_20230).
- Links beta-D-Glucose and D-Glucono-1,5-lactone. beta-D-Glucose + NAD+ <=> D-Glucono-1,5-lactone + NADH + H+ (R01520, EC 1.1.1.47). Catalysed by glucose 1-dehydrogenase: gdhI_1 (ETAA8_05660), ETAA8_14170, gdhI_2 (ETAA8_33190).
- D-Glucono-1,5-lactone => D-Gluconic acid. D-Glucono-1,5-lactone + H2O <=> D-Gluconic acid (R01519, EC 3.1.1.17). Catalysed by gluconolactonase: gnl_1 (ETAA8_05930), gnl_2 (ETAA8_19560), gnl_3 (ETAA8_24900), gnl_4 (ETAA8_33140), gnl_5 (ETAA8_33910), gnl_6 (ETAA8_34280), gnl_8 (ETAA8_47970), gnl_9 (ETAA8_60720).
- Links beta-D-Glucose and D-Glucono-1,5-lactone. beta-D-Glucose + NADP+ <=> D-Glucono-1,5-lactone + NADPH + H+ (R01521, EC 1.1.1.47). Catalysed by glucose 1-dehydrogenase: gdhI_1, ETAA8_14170, gdhI_2.

Other genes on the map
- adhT (ETAA8_49190): Alcohol dehydrogenase [K22969; EC 1.1.1.47]

Modules complete in this genome
- Cysteine biosynthesis, serine => cysteine (M00021)
- Citrate cycle, first carbon oxidation, oxaloacetate => 2-oxoglutarate (M00010)
- Citrate cycle, second carbon oxidation, 2-oxoglutarate => oxaloacetate (M00011)
- Glycolysis, core module involving three-carbon compounds (M00002)
- Pentose phosphate pathway (Pentose phosphate cycle) (M00004)
- PRPP biosynthesis, ribose-5P => PRPP (M00005)
- Pentose phosphate pathway, oxidative phase, glucose-6P => ribulose-5P (M00006)
- Glycolysis (Embden-Meyerhof pathway), glucose => pyruvate (M00001)
- Pentose phosphate pathway, non-oxidative phase, fructose-6P => ribose-5P (M00007)
- Citrate cycle (TCA cycle, Krebs cycle) (M00009)
- Glycine cleavage system (M00621)
- Phosphate acetyltransferase-acetate kinase pathway, acetyl-CoA => acetate (M00579)
- CAM (Crassulacean acid metabolism), dark (M00168)
- Pyruvate oxidation, pyruvate => acetyl-CoA (M00307)
- Methylcitrate cycle (M00982)
